One subsystem of AGORA2 Enterococcus faecium E2620, a genome-scale metabolic model of Enterococcus faecium E2620, version 2.01: 157 reactions and 189 genes (part 2 of 2).

- ATP [cytosol] + Glycylproline [extracellular space] + Water [cytosol] → ADP [cytosol] + Glycylproline [cytosol] + proton [cytosol] + hydrogenphosphate [cytosol]. Glycyl-L-proline transport via ABC system, encoded by (OKI_RS17395 or OKI_RS07450 or OKI_RS17035) or (OKI_RS07440 or OKI_RS17025 or OKI_RS17405) or (OKI_RS17040 or OKI_RS07445 or OKI_RS17400) or (OKI_RS07425 or OKI_RS17020 or OKI_RS17415). MetaNetX MNXR27780.
- ATP [cytosol] + Glycyl-L-tyrosine [extracellular space] + Water [cytosol] → ADP [cytosol] + Glycyl-L-tyrosine [cytosol] + proton [cytosol] + hydrogenphosphate [cytosol]. Glycyl-L-tyrosine transport via ABC system, encoded by (OKI_RS17395 or OKI_RS17035 or OKI_RS07450) or (OKI_RS17405 or OKI_RS07440 or OKI_RS17025) or (OKI_RS17400 or OKI_RS17040 or OKI_RS07445) or (OKI_RS07425 or OKI_RS17020 or OKI_RS17415). MetaNetX MNXR29611.
- Glycine [extracellular space] + proton [extracellular space] ⇌ Glycine [cytosol] + proton [cytosol]. Glycine Reversible Transport via Proton Symport, encoded by 1138921.3.1615_7.peg or 1138921.3.2134_7.peg. MetaNetX MNXR100368.
- Water [extracellular space] ⇌ Water [cytosol]. H2O Transport via Diffusion, no gene assigned. MetaNetX MNXR98641.
- ATP [cytosol] + Water [cytosol] + Protoheme [extracellular space] → ADP [cytosol] + proton [cytosol] + Protoheme [cytosol] + hydrogenphosphate [cytosol]. Heme transport via ABC system (EC 3.6.3.41), no gene assigned. MetaNetX MNXR76153.
- ATP [cytosol] + Water [cytosol] + Hg2+ [cytosol] → ADP [cytosol] + proton [cytosol] + Hg2+ [extracellular space] + hydrogenphosphate [cytosol]. Mercury (Hg+2) ABC transporter, encoded by OKI_RS19310 or OKI_RS19330 or OKI_RS10140 or OKI_RS12955 or OKI_RS08940 or OKI_RS18680 or OKI_RS12990 or OKI_RS19385 or OKI_RS12950 or OKI_RS19375. MetaNetX MNXR2956.
- L-histidine [cytosol] ⇌ L-histidine [extracellular space]. Transport of L-Histidine by Y+ Transporter, encoded by 1138921.3.1771_16.peg.
- Hypoxanthine [extracellular space] ⇌ Hypoxanthine [cytosol]. Hypoxanthine Transport, encoded by OKI_RS08970 or OKI_RS15655. MetaNetX MNXR100749.
- proton [extracellular space] + L-isoleucine [extracellular space] ⇌ proton [cytosol] + L-isoleucine [cytosol]. L-isoleucine reversible transport via proton symport, encoded by OKI_RS16705 or OKI_RS13270. MetaNetX MNXR3095.
- L-isoleucine [extracellular space] + Sodium [extracellular space] → L-isoleucine [cytosol] + Sodium [cytosol]. Transport of L-Isoleucine  via Sodium Symport, encoded by 1138921.3.2137_27.peg. MetaNetX MNXR100823.
- proton [extracellular space] + Lactulose [extracellular space] ⇌ proton [cytosol] + Lactulose [cytosol]. Lactulose transport via proton symport, no gene assigned.
- Lactose [extracellular space] + Phosphoenolpyruvate [cytosol] → Lactose 6-phosphate [cytosol] + Pyruvate [cytosol]. Lactose transport via PEP:Pyr PTS (EC 2.8.3.1), encoded by OKI_RS16930 or OKI_RS16935 or OKI_RS16930. MetaNetX MNXR3198.
- ATP [cytosol] + Water [cytosol] + Lactose [extracellular space] → ADP [cytosol] + proton [cytosol] + Lactose [cytosol] + hydrogenphosphate [cytosol]. lactose transport via ABC system (import), encoded by unknown gene and OKI_RS14870 and OKI_RS09870. MetaNetX MNXR3207.
- proton [extracellular space] + L-leucine [extracellular space] ⇌ proton [cytosol] + L-leucine [cytosol]. L-leucine reversible transport via proton symport, encoded by OKI_RS16705 or OKI_RS13270. MetaNetX MNXR3223.
- L-leucine [extracellular space] + Sodium [extracellular space] → L-leucine [cytosol] + Sodium [cytosol]. Transport of L-Leucine via Sodium Symport, encoded by 1138921.3.2137_27.peg. MetaNetX MNXR101056.
- proton [extracellular space] + L-lysine [extracellular space] ⇌ proton [cytosol] + L-lysine [cytosol]. L-lysine reversible transport via proton symport, encoded by 1138921.3.2133_28.peg. MetaNetX MNXR3355.
- proton [extracellular space] + L-lactate [extracellular space] ⇌ proton [cytosol] + L-lactate [cytosol]. L-Lactate Reversible Transport via Proton Symport, no gene assigned. MetaNetX MNXR101277.
- ATP [cytosol] + Water [cytosol] + Maltohexaose [extracellular space] → ADP [cytosol] + proton [cytosol] + Maltohexaose [cytosol] + hydrogenphosphate [cytosol]. maltohexaose transport via ABC system, encoded by (OKI_RS11055 or OKI_RS20185) or (OKI_RS07120 or OKI_RS11050) or OKI_RS11060. MetaNetX MNXR55687.
- ATP [cytosol] + Water [cytosol] + maltotriose [extracellular space] → ADP [cytosol] + proton [cytosol] + maltotriose [cytosol] + hydrogenphosphate [cytosol]. Maltotriose transport via ABC system (EC 3.6.3), encoded by OKI_RS11060 and (OKI_RS11055 or OKI_RS20185) and unknown gene and (OKI_RS11050 or OKI_RS07120). MetaNetX MNXR55689.
- ATP [cytosol] + Water [cytosol] + Maltose [extracellular space] → ADP [cytosol] + proton [cytosol] + Maltose [cytosol] + hydrogenphosphate [cytosol]. maltose transport via ABC system (EC 3.6.3.19), encoded by ((OKI_RS19645 or OKI_RS19015) and (OKI_RS19020 or OKI_RS19650) and (OKI_RS19655 or OKI_RS19010)) or OKI_RS07510 or (unknown gene and OKI_RS14870 and OKI_RS09870) or (OKI_RS11060 and (OKI_RS07120 or OKI_RS11050) and (OKI_RS11055 or OKI_RS20185)). MetaNetX MNXR3403.
- Maltose [extracellular space] + Phosphoenolpyruvate [cytosol] → Maltose 6-phosphate [cytosol] + Pyruvate [cytosol]. maltose transport via PEP:Pyr PTS, encoded by OKI_RS08800 and (OKI_RS09145 or OKI_RS15425) and unknown gene and (OKI_RS09145 or OKI_RS15425). MetaNetX MNXR3404.
- ATP [cytosol] + Water [cytosol] + mannotriose (beta-1,4) [extracellular space] → ADP [cytosol] + proton [cytosol] + mannotriose (beta-1,4) [cytosol] + hydrogenphosphate [cytosol]. mannotriose transport via ABC transporter, no gene assigned.
- ATP [cytosol] + Water [cytosol] + D-Mannose [extracellular space] → ADP [cytosol] + proton [cytosol] + D-Mannose [cytosol] + hydrogenphosphate [cytosol]. mannose transport via ABC transporter, no gene assigned.
- D-Mannose [extracellular space] + Phosphoenolpyruvate [cytosol] → D-Mannose 6-phosphate [cytosol] + Pyruvate [cytosol]. D-mannose transport via PEP:Pyr PTS, encoded by (OKI_RS10685 or OKI_RS08210 or OKI_RS07570) or ((OKI_RS08205 or OKI_RS10680 or OKI_RS07565) and (OKI_RS19855 or OKI_RS07560 or OKI_RS10675 or OKI_RS08195 or OKI_RS08200) and OKI_RS08800 and unknown gene and (OKI_RS10670 or OKI_RS08200 or OKI_RS07555)). MetaNetX MNXR3429.
- ATP [cytosol] + Water [cytosol] + L-methionyl-L-alanine [extracellular space] → ADP [cytosol] + proton [cytosol] + L-methionyl-L-alanine [cytosol] + hydrogenphosphate [cytosol]. L-methionyl-L-alanine transport via ABC system, encoded by (OKI_RS17395 or OKI_RS07450 or OKI_RS17035) or (OKI_RS17405 or OKI_RS17025 or OKI_RS07440) or (OKI_RS07445 or OKI_RS17040 or OKI_RS17400) or (OKI_RS17415 or OKI_RS17020 or OKI_RS07425). MetaNetX MNXR79907.
- ATP [cytosol] + Water [cytosol] + D-Methionine [extracellular space] → ADP [cytosol] + proton [cytosol] + D-Methionine [cytosol] + hydrogenphosphate [cytosol]. D-methionine transport via ABC system, encoded by unknown gene and (OKI_RS14325 or OKI_RS14635) and (OKI_RS14640 or OKI_RS14330). MetaNetX MNXR3489.
- ATP [cytosol] + Water [cytosol] + L-Methionine Sulfoxide [extracellular space] → ADP [cytosol] + proton [cytosol] + L-Methionine Sulfoxide [cytosol] + hydrogenphosphate [cytosol]. L-methionine S-oxide transport via ABC system, encoded by (OKI_RS14325 or OKI_RS14635) and (OKI_RS14330 or OKI_RS14640) and unknown gene. MetaNetX MNXR3496.
- ATP [cytosol] + Water [cytosol] + L-methionine-R-sulfoxide [extracellular space] → ADP [cytosol] + proton [cytosol] + L-methionine-R-sulfoxide [cytosol] + hydrogenphosphate [cytosol]. L-methionine R-oxide transport via ABC system, encoded by unknown gene and (OKI_RS14330 or OKI_RS14640) and (OKI_RS14325 or OKI_RS14635). MetaNetX MNXR27805.
- ATP [cytosol] + Water [cytosol] + L-methionine [extracellular space] → ADP [cytosol] + proton [cytosol] + L-methionine [cytosol] + hydrogenphosphate [cytosol]. L-methionine transport via ABC system, encoded by 1138921.3.1620_25.peg or 1138921.3.1621_24.peg or 1138921.3.1622_23.peg or 1138921.3.1690_25.peg or 1138921.3.1691_24.peg or 1138921.3.1692_23.peg or 1138921.3.2390_23.peg. MetaNetX MNXR3503.
- Menaquinone 8 [cytosol] ⇌ Menaquinone 8 [extracellular space]. Menaquinone Secretion/ Uptake (Menaquinone 8), no gene assigned.
- D-Mannitol [extracellular space] + Phosphoenolpyruvate [cytosol] → D-Mannitol 1-phosphate [cytosol] + Pyruvate [cytosol]. mannitol transport via PEP:Pyr PTS, encoded by unknown gene and (OKI_RS07265 or OKI_RS07240) and OKI_RS08800 and (OKI_RS07270 or OKI_RS15910 or OKI_RS07250) and (OKI_RS07240 or OKI_RS07265). MetaNetX MNXR38088.
- ATP [cytosol] + Water [cytosol] + Mn2+ [extracellular space] → ADP [cytosol] + proton [cytosol] + Mn2+ [cytosol] + hydrogenphosphate [cytosol]. manganese transport via ABC system (EC 3.6.3.35), encoded by unknown gene and OKI_RS15035 and OKI_RS15030 and OKI_RS15025. MetaNetX MNXR19986.
- proton [extracellular space] + Mn2+ [extracellular space] → proton [cytosol] + Mn2+ [cytosol]. manganese transport in via proton symport, encoded by OKI_RS13350. MetaNetX MNXR69476.
- Menaquinone 7 [cytosol] → Menaquinone 7 [extracellular space]. Menaquinone 7 secretion, no gene assigned.
- ATP [cytosol] + Water [cytosol] + Nicotinate [extracellular space] → ADP [cytosol] + proton [cytosol] + Nicotinate [cytosol] + hydrogenphosphate [cytosol]. Nicotinic acid transport in via ABC transporter, encoded by 1138921.3.219.peg.
- proton [extracellular space] + Sodium [cytosol] ⇌ proton [cytosol] + Sodium [extracellular space]. Sodium Proton Antiporter (H:Na Is 1:1), encoded by (OKI_RS11140 or OKI_RS09530) or ((OKI_RS11140 or OKI_RS09530) and unknown gene). MetaNetX MNXR101803.
- Ammonium [extracellular space] ⇌ Ammonium [cytosol]. Transport of Ammonium ion (EC 3.2.1.18), no gene assigned. MetaNetX MNXR82602.
- O2 [extracellular space] → O2 [cytosol]. O2 transport in via diffusion, no gene assigned.
- ATP [cytosol] + Water [cytosol] + Lead [cytosol] → ADP [cytosol] + proton [cytosol] + Lead [extracellular space] + hydrogenphosphate [cytosol]. Lead (Pb+2) ABC transporter, encoded by OKI_RS19330 or OKI_RS19310 or OKI_RS08940 or OKI_RS18680 or OKI_RS12955 or OKI_RS10140 or OKI_RS19375 or OKI_RS12950 or OKI_RS12990 or OKI_RS19385. MetaNetX MNXR94339.
- ATP [cytosol] + Water [cytosol] + hydrogenphosphate [extracellular space] → ADP [cytosol] + proton [cytosol] + 2 hydrogenphosphate [cytosol]. phosphate transport via ABC system (EC 3.6.3.27), encoded by OKI_RS13475 and OKI_RS13470 and (OKI_RS13465 or OKI_RS13460) and (OKI_RS13480 or OKI_RS12910). MetaNetX MNXR4293.
- ATP [cytosol] + Water [cytosol] + (R)-Pantothenate [extracellular space] → ADP [cytosol] + proton [cytosol] + hydrogenphosphate [cytosol] + (R)-Pantothenate [cytosol]. Pantothenate transport via ECF transporter, encoded by 1138921.3.1567.peg or 1138921.3.840.peg.
- ATP [cytosol] + Water [cytosol] + L-proline [extracellular space] → ADP [cytosol] + proton [cytosol] + hydrogenphosphate [cytosol] + L-proline [cytosol]. L-proline transport via ABC system, encoded by OKI_RS09735 or OKI_RS09730. MetaNetX MNXR4453.
- ATP [cytosol] + Water [cytosol] + Putrescine [extracellular space] → ADP [cytosol] + proton [cytosol] + hydrogenphosphate [cytosol] + Putrescine [cytosol]. Putrescine-ABC transport (EC 3.6.3.31), encoded by OKI_RS14065 and unknown genes and OKI_RS14060 and OKI_RS14050 and unknown gene and OKI_RS14055. MetaNetX MNXR29076.
- ATP [cytosol] + Water [cytosol] + Pyridoxine [extracellular space] → ADP [cytosol] + proton [cytosol] + hydrogenphosphate [cytosol] + Pyridoxine [cytosol]. Pyridoxine transport via ECF transporter, encoded by 1138921.3.908_18.peg.
- ATP [cytosol] + Water [cytosol] + Ubiquinone-8 [extracellular space] → ADP [cytosol] + proton [cytosol] + hydrogenphosphate [cytosol] + Ubiquinone-8 [cytosol]. Ubiquinone-8 uptake via ABC transporter, no gene assigned.
- proton [extracellular space] + Riboflavin [extracellular space] ⇌ proton [cytosol] + Riboflavin [cytosol]. riboflavin transport in via proton symport reversible, encoded by OKI_RS09425. MetaNetX MNXR4624.
- ATP [cytosol] + Water [cytosol] + Riboflavin [extracellular space] → ADP [cytosol] + proton [cytosol] + hydrogenphosphate [cytosol] + Riboflavin [cytosol]. Riboflavin Transport (ATP Dependent), encoded by 1138921.3.597.peg. MetaNetX MNXR104031.
- Phosphoenolpyruvate [cytosol] + Salicin [extracellular space] → Pyruvate [cytosol] + Salicin 6-phosphate [cytosol]. salicin transport via PEP:Pyr PTS, encoded by unknown gene and (OKI_RS13325 or OKI_RS14510 or OKI_RS16230) and (OKI_RS16230 or OKI_RS14510 or OKI_RS13325) and (OKI_RS14510 or OKI_RS16230 or OKI_RS13325) and OKI_RS08800. MetaNetX MNXR55898.
- Phosphoenolpyruvate [cytosol] + D-glucitol [extracellular space] → Pyruvate [cytosol] + D-Sorbitol 6-phosphate [cytosol]. D sorbitol transport via PEPPyr PTS, encoded by OKI_RS07190 and unknown gene and OKI_RS08800 and unknown genes. MetaNetX MNXR4785.
- proton [extracellular space] + L-serine [extracellular space] ⇌ proton [cytosol] + L-serine [cytosol]. L-serine reversible transport via proton symport, encoded by OKI_RS16690. MetaNetX MNXR104352.
- ATP [cytosol] + Water [cytosol] + Siroheme [extracellular space] → ADP [cytosol] + proton [cytosol] + hydrogenphosphate [cytosol] + Siroheme [cytosol]. Siroheme transport via ABC system, no gene assigned.
- proton [extracellular space] + sulfate [extracellular space] ⇌ proton [cytosol] + sulfate [cytosol]. sulfate transport in via proton symport, encoded by OKI_RS08165. MetaNetX MNXR4870.
- ATP [cytosol] + Water [cytosol] + Spermidine [extracellular space] → ADP [cytosol] + proton [cytosol] + hydrogenphosphate [cytosol] + Spermidine [cytosol]. spermidine transport via ABC system (EC 3.6.3.31), encoded by unknown genes and OKI_RS14065 and unknown gene and OKI_RS14055 and OKI_RS14050 and OKI_RS14060. MetaNetX MNXR29075.
- ATP [cytosol] + Water [cytosol] + Stachyose [extracellular space] → ADP [cytosol] + proton [cytosol] + hydrogenphosphate [cytosol] + Stachyose [cytosol]. stachyose transport via ABC system (import), no gene assigned.
- proton [extracellular space] + Succinate [extracellular space] ⇌ proton [cytosol] + Succinate [cytosol]. succinate transport via proton symport, no gene assigned. MetaNetX MNXR4949.
- Phosphoenolpyruvate [cytosol] + Sucrose [extracellular space] → Pyruvate [cytosol] + Sucrose 6-phosphate [cytosol]. sucrose transport via PEP:Pyr PTS (EC 2.7.1.69), encoded by unknown gene and (OKI_RS14265 or OKI_RS18965) and (OKI_RS14265 or OKI_RS18965) and OKI_RS08800. MetaNetX MNXR4963.
- ATP [cytosol] + Water [cytosol] + Thiamin [extracellular space] → ADP [cytosol] + proton [cytosol] + hydrogenphosphate [cytosol] + Thiamin [cytosol]. thiamine transport via ABC system, encoded by 1138921.3.663_24.peg or 1138921.3.664_23.peg or 1138921.3.665_25.peg. MetaNetX MNXR5051.
- proton [extracellular space] + L-threonine [extracellular space] ⇌ proton [cytosol] + L-threonine [cytosol]. L-threonine reversible transport via proton symport, no gene assigned. MetaNetX MNXR5067.
- Phosphoenolpyruvate [cytosol] + Trehalose [extracellular space] → Pyruvate [cytosol] + alpha,alpha-Trehalose 6-phosphate [cytosol]. trehalose transport via PEP:Pyr PTS (EC 2.7.1.69), encoded by unknown gene and OKI_RS08800 and unknown genes. MetaNetX MNXR5126.
- proton [extracellular space] + L-tryptophan [extracellular space] ⇌ proton [cytosol] + L-tryptophan [cytosol]. L-tryptophan reversible transport via proton symport, no gene assigned. MetaNetX MNXR5145.
- proton [extracellular space] + Tyramine [extracellular space] ⇌ proton [cytosol] + Tyramine [cytosol]. Tyramine transport in via proton symport reversible, no gene assigned.
- proton [extracellular space] + L-tyrosine [extracellular space] ⇌ proton [cytosol] + L-tyrosine [cytosol]. L-tyrosine reversible transport via proton symport, encoded by 1138921.3.1861.peg. MetaNetX MNXR5180.
- proton [extracellular space] + uracil [extracellular space] → proton [cytosol] + uracil [cytosol]. uracil transport in via proton symport, encoded by OKI_RS10625.
- proton [extracellular space] + L-valine [extracellular space] ⇌ proton [cytosol] + L-valine [cytosol]. L-valine reversible transport via proton symport, encoded by OKI_RS13270 or OKI_RS16705. MetaNetX MNXR5323.
- Sodium [extracellular space] + L-valine [extracellular space] → Sodium [cytosol] + L-valine [cytosol]. L-Valine Transport in via Sodium Symport, encoded by 1138921.3.2137_27.peg. MetaNetX MNXR105189.
- proton [extracellular space] + Xanthine [extracellular space] → proton [cytosol] + Xanthine [cytosol]. xanthine transport in via proton symport, encoded by 1138921.3.697.peg.
- aldehydo-D-xylose [extracellular space] ⇌ aldehydo-D-xylose [cytosol]. D-Xylose Reversible Transport, encoded by OKI_RS07145. MetaNetX MNXR105270.
- Chloride [extracellular space] ⇌ Chloride [cytosol]. Major Facilitator(MFS) TCDB:2.A.1.14.6, encoded by OKI_RS13065. MetaNetX MNXR1218.
- 7-Aminoclonazepam [extracellular space] ⇌ 7-Aminoclonazepam [cytosol]. 7-Aminoclonazepam transport, reversible, hypothetical reaction, no gene assigned.
- 7-Amino Nitrozepam [extracellular space] ⇌ 7-Amino Nitrozepam [cytosol]. 7-Amino Nitrozepam transport, reversible, hypothetical reaction, no gene assigned.
- Chloramphenicol [extracellular space] ⇌ Chloramphenicol [cytosol]. Chloramphenicol transport, reversible, hypothetical reaction, no gene assigned.
- Clonazepam [extracellular space] ⇌ Clonazepam [cytosol]. Clonazepam transport, reversible, hypothetical reaction, no gene assigned.
- 1,4-Dihydroxy-2-naphthoate [extracellular space] ⇌ 1,4-Dihydroxy-2-naphthoate [cytosol]. Transport of 1,4-Dihydroxy-2-naphthoate, hypothetical reaction, no gene assigned.
- Nitrosochloramphenicol [extracellular space] ⇌ Nitrosochloramphenicol [cytosol]. Nitrosochloramphenicol transport, reversible, hypothetical reaction, no gene assigned.
- Nitrazepam, Benzalin, Neozepam [extracellular space] ⇌ Nitrazepam, Benzalin, Neozepam [cytosol]. Nitrazepam transport, reversible, hypothetical reaction, no gene assigned.
- ATP [cytosol] + Cu2+ [extracellular space] + Water [cytosol] → ADP [cytosol] + Cu2+ [cytosol] + proton [cytosol] + hydrogenphosphate [cytosol]. Copper transport via ABC system (EC 3.6.3.4), encoded by OKI_RS12950 or OKI_RS19385 or OKI_RS12990 or OKI_RS19375 or OKI_RS12955 or OKI_RS10140 or OKI_RS08940 or OKI_RS18680 or OKI_RS19330 or OKI_RS18640 or OKI_RS19310. MetaNetX MNXR19990.
- ATP [cytosol] + Cu2+ [cytosol] + Water [cytosol] → ADP [cytosol] + Cu2+ [extracellular space] + proton [cytosol] + hydrogenphosphate [cytosol]. Copper export via ATPase (EC 3.6.3, 3.6.3.4), encoded by OKI_RS19330 or OKI_RS19310 or OKI_RS18640 or OKI_RS12955 or OKI_RS10140 or OKI_RS18680 or OKI_RS08940 or OKI_RS12950 or OKI_RS12990 or OKI_RS19385 or OKI_RS19375. MetaNetX MNXR19990.
- ATP [cytosol] + Folate [cytosol] + Water [cytosol] → ADP [cytosol] + Folate [extracellular space] + proton [cytosol] + hydrogenphosphate [cytosol]. Folate Transport by ABCa11, encoded by 1138921.3.2218_26.peg or 1138921.3.2219_27.peg or 1138921.3.222_25.peg or 1138921.3.2220_27.peg or 1138921.3.630_25.peg.
- Folate [extracellular space] + proton [extracellular space] ⇌ Folate [cytosol] + proton [cytosol]. Folate Transport via Proton Symport, no gene assigned. MetaNetX MNXR99612.
- ATP [cytosol] + Water [cytosol] + magnesium [extracellular space] → ADP [cytosol] + proton [cytosol] + magnesium [cytosol] + hydrogenphosphate [cytosol]. magnesium transport via ABC system (EC 3.6.3.2), no gene assigned. MetaNetX MNXR3513.
- magnesium [cytosol] ⇌ magnesium [extracellular space]. magnesium transport in/out via permease (no H+), encoded by OKI_RS08280. MetaNetX MNXR3516.
- ATP [cytosol] + Water [cytosol] + D-ribose [cytosol] → ADP [cytosol] + proton [cytosol] + hydrogenphosphate [cytosol] + D-ribose [extracellular space]. D-ribose transport out via ABC system, encoded by unknown genes and OKI_RS15270 and unknown gene. MetaNetX MNXR69860.
- ATP [cytosol] + Water [cytosol] + D-ribose [extracellular space] → ADP [cytosol] + proton [cytosol] + hydrogenphosphate [cytosol] + D-ribose [cytosol]. D-ribose transport via ABC system (EC 3.6.3.17), encoded by unknown gene and OKI_RS15270 and unknown genes. MetaNetX MNXR69860.

Subsystem: Transport, extracellular